One subsystem of Path2Models BMID000000141355, a genome-scale metabolic model of Helicobacter mustelae (strain ATCC 43772 / LMG 18044 / NCTC 12198 / 12198): 10 reactions and 12 genes.
The model assigns no subsystems; reactions are grouped by the KEGG pathway of their KEGG reaction, so a group may be only a fragment of its pathway. Arrows are two-way because the pipeline did not curate directions.

1. ATP:FMN adenylyltransferase, EC 2.7.7.2
   H(+) + ATP + flavin mononucleotide ⇌ diphosphate(3-) + FAD  (intracellular)
   Genes: HMU05690 or MetaCyc_GJBK_595_MONOMER

2. GTP 7,8-8,9-dihydrolase (diphosphate-forming), EC 3.5.4.25
   3 H2O + GTP ⇌ 2 H(+) + diphosphate(3-) + formate + 2,5-diamino-4-hydroxy-6-(5-phosphonatoribosylamino)pyrimidine(3-)  (intracellular)
   Genes: HMU06770 or HMU12040 or MetaCyc_GJBK_701_MONOMER or MetaCyc_GJBK_1235_MONOMER

3. 2,5-Diamino-6-hydroxy-4-(5-phosphoribosylamino)-pyrimidine 2-aminohydrolase, EC 3.5.4.26
   H(+) + H2O + 2,5-diamino-4-hydroxy-6-(5-phosphonatoribosylamino)pyrimidine(3-) ⇌ NH4(+) + 5-amino-6-(5-phospho-D-ribosylamino)uracil  (intracellular)
   Genes: HMU06270 or MetaCyc_GJBK_653_MONOMER

4. 5-amino-6-(5-phosphoribitylamino)uracil:NADP+ 1'-oxidoreductase, EC 1.1.1.193
   H(+) + 5-amino-6-(5-phospho-D-ribosylamino)uracil + NADPH ⇌ 5-amino-6-(5-phospho-D-ribitylamino)uracil + NADP(+)  (intracellular)
   Genes: HMU06270 or MetaCyc_GJBK_653_MONOMER

5. R07280, EC 3.1.3.-
   5-amino-6-(D-ribitylamino)uracil + phosphate ⇌ 5-amino-6-(5-phospho-D-ribitylamino)uracil + H2O  (intracellular)

6. D-ribulose 5-phosphate formate-lyase (L-3,4-dihydroxybutan-2-one 4-phosphate-forming), EC 4.1.99.12
   H(+) + 1-deoxy-L-glycero-tetrulose 4-phosphate + formate ⇌ D-ribulose 5-phosphate(2-)  (intracellular)
   Genes: HMU12040 or MetaCyc_GJBK_1235_MONOMER

7. ATP:riboflavin 5'-phosphotransferase, EC 2.7.1.26
   H(+) + flavin mononucleotide + ADP ⇌ riboflavin + ATP  (intracellular)
   Genes: HMU05690 or MetaCyc_GJBK_595_MONOMER

8. 6,7-Dimethyl-8-(1-D-ribityl)lumazine:6,7-dimethyl-8-(1-D-ribityl)lumazine 2,3-butanediyltransferase, EC 2.5.1.9
   H(+) + riboflavin + 5-amino-6-(D-ribitylamino)uracil ⇌ H(+) + 2 6,7-dimethyl-8-(1-D-ribityl)lumazine  (intracellular)
   Genes: HMU11580 or MetaCyc_GJBK_173_MONOMER or MetaCyc_GJBK_1188_MONOMER

9. 5-amino-6-(D-ribitylamino)uracil butanedionetransferase, EC 2.5.1.78, 2.5.1.9
   H(+) + 6,7-dimethyl-8-(1-D-ribityl)lumazine + 2 H2O + phosphate ⇌ H(+) + 1-deoxy-L-glycero-tetrulose 4-phosphate + 5-amino-6-(D-ribitylamino)uracil  (intracellular)
   Genes: HMU01630 or MetaCyc_GJBK_173_MONOMER

10. CTP:riboflavin 5'-phosphotransferase, EC 2.7.1.161
   H(+) + CDP + flavin mononucleotide ⇌ riboflavin + CTP(3-)  (intracellular)
   Genes: HMU05690

Genes: HMU12040, MetaCyc_GJBK_1235_MONOMER, HMU05690, MetaCyc_GJBK_595_MONOMER, HMU06770, MetaCyc_GJBK_701_MONOMER, HMU06270, MetaCyc_GJBK_653_MONOMER, HMU01630, MetaCyc_GJBK_173_MONOMER, HMU11580, MetaCyc_GJBK_1188_MONOMER

Subsystem: Riboflavin metabolism